A KEGG organism pathway
Organism: Arsenophonus sp. aPb (Prokaryotes > Bacteria > Enterobacteria > Arsenophonus)
The steps and any description are KEGG's general ones. This genome's genes are matched to them by orthology.
Only part of this genome's gene assignments is listed here.

Reaction sequence 1 (genes listed for only part of it):
1. Pyruvate => (S)-2-Acetolactate. (S)-2-Acetolactate + CO2 <=> 2 Pyruvate (R00226, EC 2.2.1.6). Catalysed by acetolactate synthase II small subunit: ilvM (QE177_00830).
2. (S)-2-Acetolactate <=> 3-Hydroxy-3-methyl-2-oxobutanoic acid (R05071, EC 1.1.1.86). Catalysed by ketol-acid reductoisomerase: ilvC (QE177_00855).
3. 3-Hydroxy-3-methyl-2-oxobutanoic acid => (R)-2,3-Dihydroxy-3-methylbutanoate. (R)-2,3-Dihydroxy-3-methylbutanoate + NADP+ <=> 3-Hydroxy-3-methyl-2-oxobutanoic acid + NADPH + H+ (R04440, EC 1.1.1.86). Catalysed by ketol-acid reductoisomerase: ilvC.
  Alternative to steps 2-3: (S)-2-Acetolactate => (R)-2,3-Dihydroxy-3-methylbutanoate. (R)-2,3-Dihydroxy-3-methylbutanoate + NADP+ <=> (S)-2-Acetolactate + NADPH + H+ (R04439, EC 1.1.1.86). Catalysed by ketol-acid reductoisomerase: ilvC.
4. (R)-2,3-Dihydroxy-3-methylbutanoate => 3-Methyl-2-oxobutanoic acid. (R)-2,3-Dihydroxy-3-methylbutanoate <=> 3-Methyl-2-oxobutanoic acid + H2O (R04441, EC 4.2.1.9). Catalysed by dihydroxy-acid dehydratase: ilvD (QE177_00840).
5. 3-Methyl-2-oxobutanoic acid <=> L-Valine. Reaction R01214.
6. New starting compound: 2-Oxobutanoate => (S)-2-Aceto-2-hydroxybutanoate. Pyruvate + 2-Oxobutanoate <=> (S)-2-Aceto-2-hydroxybutanoate + CO2 (R08648, EC 2.2.1.6). Catalysed by acetolactate synthase II small subunit: ilvM.
7. (S)-2-Aceto-2-hydroxybutanoate <=> (R)-3-Hydroxy-3-methyl-2-oxopentanoate (R05069, EC 1.1.1.86). Catalysed by ketol-acid reductoisomerase: ilvC.
8. (R)-3-Hydroxy-3-methyl-2-oxopentanoate => (R)-2,3-Dihydroxy-3-methylpentanoate. (R)-2,3-Dihydroxy-3-methylpentanoate + NADP+ <=> (R)-3-Hydroxy-3-methyl-2-oxopentanoate + NADPH + H+ (R05068, EC 1.1.1.86). Catalysed by ketol-acid reductoisomerase: ilvC.
9. (R)-2,3-Dihydroxy-3-methylpentanoate => (S)-3-Methyl-2-oxopentanoic acid. (R)-2,3-Dihydroxy-3-methylpentanoate <=> (S)-3-Methyl-2-oxopentanoic acid + H2O (R05070, EC 4.2.1.9). Catalysed by dihydroxy-acid dehydratase: ilvD.
10. (S)-3-Methyl-2-oxopentanoic acid <=> L-Isoleucine. Reaction R02199.

Reaction sequence 2 (genes listed for only part of it):
1. Phosphoenolpyruvate + D-Erythrose 4-phosphate => 2-Dehydro-3-deoxy-D-arabino-heptonate 7-phosphate. Reaction R01826.
2. 2-Dehydro-3-deoxy-D-arabino-heptonate 7-phosphate => 3-Dehydroquinate. 2-Dehydro-3-deoxy-D-arabino-heptonate 7-phosphate <=> 3-Dehydroquinate + Orthophosphate (R03083, EC 4.2.3.4). Catalysed by 3-dehydroquinate synthase: aroB (QE177_00190).
3. 3-Dehydroquinate => 3-Dehydroshikimate. 3-Dehydroquinate <=> 3-Dehydroshikimate + H2O (R03084, EC 4.2.1.10). Catalysed by 3-dehydroquinate dehydratase II: aroQ (QE177_12905).
4. 3-Dehydroshikimate => Shikimate. Shikimate + NADP+ <=> 3-Dehydroshikimate + NADPH + H+ (R02413, EC 1.1.1.25). Catalysed by shikimate dehydrogenase: aroE (QE177_13250).
5. Shikimate => Shikimate 3-phosphate. ATP + Shikimate <=> ADP + Shikimate 3-phosphate (R02412, EC 2.7.1.71). Catalysed by shikimate kinase: aroK (QE177_00195), aroL (QE177_03840).
6. Shikimate 3-phosphate => 5-O-(1-Carboxyvinyl)-3-phosphoshikimate. Phosphoenolpyruvate + Shikimate 3-phosphate <=> Orthophosphate + 5-O-(1-Carboxyvinyl)-3-phosphoshikimate (R03460, EC 2.5.1.19). Catalysed by 3-phosphoshikimate 1-carboxyvinyltransferase: aroA (QE177_05225).
7. 5-O-(1-Carboxyvinyl)-3-phosphoshikimate => Chorismate. 5-O-(1-Carboxyvinyl)-3-phosphoshikimate <=> Chorismate + Orthophosphate (R01714, EC 4.2.3.5). Catalysed by chorismate synthase: aroC (QE177_09480).

Reaction sequence 3:
1. Glycerone phosphate <=> D-Glyceraldehyde 3-phosphate. D-Glyceraldehyde 3-phosphate <=> Glycerone phosphate (R01015, EC 5.3.1.1). Catalysed by triosephosphate isomerase (TIM): tpiA (QE177_14165).
2. D-Glyceraldehyde 3-phosphate <=> 3-Phospho-D-glyceroyl phosphate. D-Glyceraldehyde 3-phosphate + Orthophosphate + NAD+ <=> 3-Phospho-D-glyceroyl phosphate + NADH + H+ (R01061, EC 1.2.1.12). Catalysed by glyceraldehyde 3-phosphate dehydrogenase (phosphorylating): gapA (QE177_07410).
3. 3-Phospho-D-glyceroyl phosphate <=> 3-Phospho-D-glycerate. ATP + 3-Phospho-D-glycerate <=> ADP + 3-Phospho-D-glyceroyl phosphate (R01512, EC 2.7.2.3). Catalysed by phosphoglycerate kinase: pgk (QE177_03240).
4. 3-Phospho-D-glycerate <=> 2-Phospho-D-glycerate. 2-Phospho-D-glycerate <=> 3-Phospho-D-glycerate (R01518, EC 5.4.2.11). Catalysed by 2,3-bisphosphoglycerate-dependent phosphoglycerate mutase: gpmA (QE177_04930); 2,3-bisphosphoglycerate-dependent phosphoglycerate mutase: gpmB (QE177_11620).
5. 2-Phospho-D-glycerate <=> Phosphoenolpyruvate. 2-Phospho-D-glycerate <=> Phosphoenolpyruvate + H2O (R00658, EC 4.2.1.11). Catalysed by enolase 1/2/3: eno (QE177_03185).
6. Phosphoenolpyruvate => Pyruvate. ATP + Pyruvate <=> ADP + Phosphoenolpyruvate (R00200, EC 2.7.1.40). Catalysed by pyruvate kinase: pyk (QE177_06740), pykF (QE177_07605).

Reaction sequence 4:
1. L-Aspartate => 4-Phospho-L-aspartate. ATP + L-Aspartate <=> ADP + 4-Phospho-L-aspartate (R00480, EC 2.7.2.4). Catalysed by aspartate kinase: lysC (QE177_13185); bifunctional aspartokinase / homoserine dehydrogenase 1: thrA (QE177_11600).
2. 4-Phospho-L-aspartate => L-Aspartate 4-semialdehyde. L-Aspartate 4-semialdehyde + Orthophosphate + NADP+ <=> 4-Phospho-L-aspartate + NADPH + H+ (R02291, EC 1.2.1.11). Catalysed by aspartate-semialdehyde dehydrogenase: asd (QE177_00025).
3. L-Aspartate 4-semialdehyde => L-Homoserine. L-Homoserine + NAD+ <=> L-Aspartate 4-semialdehyde + NADH + H+ (R01773, EC 1.1.1.3). Catalysed by bifunctional aspartokinase / homoserine dehydrogenase 1: thrA. Alternatively: L-Homoserine + NADP+ <=> L-Aspartate 4-semialdehyde + NADPH + H+ (R01775, EC 1.1.1.3). Catalysed by bifunctional aspartokinase / homoserine dehydrogenase 1: thrA.
4. L-Homoserine => O-Phospho-L-homoserine. ATP + L-Homoserine <=> ADP + O-Phospho-L-homoserine (R01771, EC 2.7.1.39). Catalysed by homoserine kinase: thrB (QE177_11595).
5. O-Phospho-L-homoserine => L-Threonine. O-Phospho-L-homoserine + H2O <=> L-Threonine + Orthophosphate (R01466, EC 4.2.3.1). Catalysed by threonine synthase: thrC (QE177_11590).

Reaction sequence 5:
1. D-Fructose 6-phosphate + D-Glyceraldehyde 3-phosphate <=> D-Erythrose 4-phosphate + D-Xylulose 5-phosphate (R01067, EC 2.2.1.1). Catalysed by transketolase: tkt (QE177_03230).
2. D-Erythrose 4-phosphate + D-Fructose 6-phosphate <=> Sedoheptulose 7-phosphate + D-Glyceraldehyde 3-phosphate. Sedoheptulose 7-phosphate + D-Glyceraldehyde 3-phosphate <=> D-Erythrose 4-phosphate + D-Fructose 6-phosphate (R08575, EC 2.2.1.2). Catalysed by transaldolase: tal (QE177_11580).
3. Sedoheptulose 7-phosphate + D-Glyceraldehyde 3-phosphate <=> D-Ribose 5-phosphate + D-Xylulose 5-phosphate (R01641, EC 2.2.1.1). Catalysed by transketolase: tkt.
4. D-Xylulose 5-phosphate <=> D-Ribulose 5-phosphate. D-Ribulose 5-phosphate <=> D-Xylulose 5-phosphate (R01529, EC 5.1.3.1). Catalysed by ribulose-phosphate 3-epimerase: rpe (QE177_00175).
5. D-Ribulose 5-phosphate <=> D-Ribose 5-phosphate. D-Ribose 5-phosphate <=> D-Ribulose 5-phosphate (R01056, EC 5.3.1.6). Catalysed by ribose 5-phosphate isomerase A: rpiA (QE177_10540).

Reaction sequence 6 (genes listed for only part of it):
1. Chorismate => Anthranilate. Chorismate + Ammonia <=> Anthranilate + Pyruvate + H2O (R00985, EC 4.1.3.27). Catalysed by anthranilate synthase/phosphoribosyltransferase: trpD (QE177_07275). Alternatively: Chorismate + L-Glutamine <=> Anthranilate + Pyruvate + L-Glutamate (R00986, EC 4.1.3.27). Catalysed by anthranilate synthase/phosphoribosyltransferase: trpD.
2. Anthranilate => N-(5-Phospho-D-ribosyl)anthranilate. N-(5-Phospho-D-ribosyl)anthranilate + Diphosphate <=> Anthranilate + 5-Phospho-alpha-D-ribose 1-diphosphate (R01073, EC 2.4.2.18). Catalysed by anthranilate synthase/phosphoribosyltransferase: trpD.
3. N-(5-Phospho-D-ribosyl)anthranilate => 1-(2-Carboxyphenylamino)-1-deoxy-D-ribulose 5-phosphate. Reaction R03509.
4. 1-(2-Carboxyphenylamino)-1-deoxy-D-ribulose 5-phosphate => Indoleglycerol phosphate. Reaction R03508.
5. Indoleglycerol phosphate => L-Tryptophan. L-Serine + Indoleglycerol phosphate <=> L-Tryptophan + D-Glyceraldehyde 3-phosphate + H2O (R02722, EC 4.2.1.20). Catalysed by tryptophan synthase alpha chain: trpA (QE177_07290).

Reaction sequence 7:
1. 3-Phospho-D-glycerate <=> 3-Phosphonooxypyruvate. 3-Phospho-D-glycerate + NAD+ <=> 3-Phosphonooxypyruvate + NADH + H+ (R01513, EC 1.1.1.95). Catalysed by D-3-phosphoglycerate dehydrogenase / 2-oxoglutarate reductase: serA (QE177_10535).
2. 3-Phosphonooxypyruvate <=> O-Phospho-L-serine. O-Phospho-L-serine + 2-Oxoglutarate <=> 3-Phosphonooxypyruvate + L-Glutamate (R04173, EC 2.6.1.52). Catalysed by phosphoserine aminotransferase: serC (QE177_05220).
3. O-Phospho-L-serine => L-Serine. O-Phospho-L-serine + H2O <=> L-Serine + Orthophosphate (R00582, EC 3.1.3.3). Catalysed by phosphoserine phosphatase: serB (QE177_11655).

Reaction sequence 8:
1. Chorismate <=> Prephenate (R01715, EC 5.4.99.5). Catalysed by chorismate mutase / prephenate dehydratase: pheA (QE177_03955); chorismate mutase / prephenate dehydrogenase: tyrA (QE177_03950).
2. Prephenate => Phenylpyruvate. Prephenate <=> Phenylpyruvate + H2O + CO2 (R01373, EC 4.2.1.51). Catalysed by chorismate mutase / prephenate dehydratase: pheA.
3. Phenylpyruvate => L-Phenylalanine. L-Phenylalanine + 2-Oxoglutarate <=> Phenylpyruvate + L-Glutamate (R00694, EC 2.6.1.57). Catalysed by aromatic-amino-acid transaminase: QE177_11945.

Reaction sequence 9:
1. Chorismate => Prephenate. Reaction R01715 (pheA, tyrA), as in step 1 of reaction sequence 8.
2. Prephenate => 3-(4-Hydroxyphenyl)pyruvate. Prephenate + NAD+ <=> 3-(4-Hydroxyphenyl)pyruvate + CO2 + NADH + H+ (R01728, EC 1.3.1.12). Catalysed by chorismate mutase / prephenate dehydrogenase: tyrA.
3. 3-(4-Hydroxyphenyl)pyruvate => L-Tyrosine. L-Tyrosine + 2-Oxoglutarate <=> 3-(4-Hydroxyphenyl)pyruvate + L-Glutamate (R00734, EC 2.6.1.57). Catalysed by aromatic-amino-acid transaminase: QE177_11945.

Reaction sequence 10:
1. Oxaloacetate + Acetyl-CoA => Citrate. Citrate + CoA <=> Acetyl-CoA + H2O + Oxaloacetate (R00351, EC 2.3.3.1). Catalysed by citrate synthase: QE177_04790.
2. Citrate => Isocitrate. Citrate <=> cis-Aconitate + H2O (R01325, EC 4.2.1.3). Catalysed by aconitate hydratase 2 / 2-methylisocitrate dehydratase: acnB (QE177_10580); aconitate hydratase A / 2-methylisocitrate dehydratase: acnA (QE177_07215). Then: Isocitrate <=> cis-Aconitate + H2O (R01900, EC 4.2.1.3). Catalysed by aconitate hydratase 2 / 2-methylisocitrate dehydratase: acnB; aconitate hydratase A / 2-methylisocitrate dehydratase: acnA. Alternatively: Citrate <=> Isocitrate (R01324, EC 4.2.1.3). Catalysed by aconitate hydratase 2 / 2-methylisocitrate dehydratase: acnB; aconitate hydratase A / 2-methylisocitrate dehydratase: acnA.
3. Isocitrate => 2-Oxoglutarate. Isocitrate + NADP+ <=> Oxalosuccinate + NADPH + H+ (R01899, EC 1.1.1.42). Catalysed by isocitrate dehydrogenase: icd (QE177_08530). Then: Oxalosuccinate <=> 2-Oxoglutarate + CO2 (R00268, EC 1.1.1.42). Catalysed by isocitrate dehydrogenase: icd. Alternatively: Isocitrate + NADP+ <=> 2-Oxoglutarate + CO2 + NADPH + H+ (R00267, EC 1.1.1.42). Catalysed by isocitrate dehydrogenase: icd.

Reaction sequence 11:
1. L-Glutamate => L-Glutamyl 5-phosphate. ATP + L-Glutamate <=> ADP + L-Glutamyl 5-phosphate (R00239, EC 2.7.2.11). Catalysed by glutamate 5-kinase: proB (QE177_03830).
2. L-Glutamyl 5-phosphate => L-Glutamate 5-semialdehyde. L-Glutamate 5-semialdehyde + Orthophosphate + NADP+ <=> L-Glutamyl 5-phosphate + NADPH + H+ (R03313, EC 1.2.1.41). Catalysed by glutamate-5-semialdehyde dehydrogenase: proA (QE177_03835).
3. L-Glutamate 5-semialdehyde => (S)-1-Pyrroline-5-carboxylate. L-Glutamate 5-semialdehyde <=> (S)-1-Pyrroline-5-carboxylate + H2O (R03314). Non-enzymatic.
4. (S)-1-Pyrroline-5-carboxylate => L-Proline. L-Proline + NADP+ <=> (S)-1-Pyrroline-5-carboxylate + NADPH + H+ (R01251, EC 1.5.1.2). Catalysed by pyrroline-5-carboxylate reductase: proC (QE177_03675).

Reaction sequence 12:
1. L-Serine => O-Acetyl-L-serine. L-Serine + Acetyl-CoA <=> O-Acetyl-L-serine + CoA (R00586, EC 2.3.1.30). Catalysed by serine O-acetyltransferase: cysE (QE177_00445).
2. O-Acetyl-L-serine + Hydrogen sulfide => L-Cysteine. O-Acetyl-L-serine + Hydrogen sulfide <=> L-Cysteine + Acetate (R00897, EC 2.5.1.47). Catalysed by cysteine synthase: cysK (QE177_09655).

Reaction sequence 13 (genes listed for only part of it):
1. L-Aspartate => 4-Phospho-L-aspartate. Reaction R00480 (lysC, thrA), as in step 1 of reaction sequence 4.
2. 4-Phospho-L-aspartate => L-Aspartate 4-semialdehyde. Reaction R02291 (asd), as in step 2 of reaction sequence 4.
3. L-Aspartate 4-semialdehyde => (2S,4S)-4-Hydroxy-2,3,4,5-tetrahydrodipicolinate. L-Aspartate 4-semialdehyde + Pyruvate <=> (2S,4S)-4-Hydroxy-2,3,4,5-tetrahydrodipicolinate + H2O (R10147, EC 4.3.3.7). Catalysed by 4-hydroxy-tetrahydrodipicolinate synthase: dapA (QE177_07825).
4. (2S,4S)-4-Hydroxy-2,3,4,5-tetrahydrodipicolinate => 2,3,4,5-Tetrahydrodipicolinate. 2,3,4,5-Tetrahydrodipicolinate + NAD+ + H2O <=> (2S,4S)-4-Hydroxy-2,3,4,5-tetrahydrodipicolinate + NADH + H+ (R04198, EC 1.17.1.8). Catalysed by 4-hydroxy-tetrahydrodipicolinate reductase: dapB (QE177_11420). Alternatively: 2,3,4,5-Tetrahydrodipicolinate + NADP+ + H2O <=> (2S,4S)-4-Hydroxy-2,3,4,5-tetrahydrodipicolinate + NADPH + H+ (R04199, EC 1.17.1.8). Catalysed by 4-hydroxy-tetrahydrodipicolinate reductase: dapB.
5. 2,3,4,5-Tetrahydrodipicolinate => N-Succinyl-2-L-amino-6-oxoheptanedioate. Succinyl-CoA + 2,3,4,5-Tetrahydrodipicolinate + H2O <=> CoA + N-Succinyl-2-L-amino-6-oxoheptanedioate (R04365, EC 2.3.1.117). Catalysed by 2,3,4,5-tetrahydropyridine-2,6-dicarboxylate N-succinyltransferase: dapD (QE177_02600).
6. N-Succinyl-2-L-amino-6-oxoheptanedioate => N-Succinyl-LL-2,6-diaminoheptanedioate. Reaction R04475.
7. N-Succinyl-LL-2,6-diaminoheptanedioate => LL-2,6-Diaminoheptanedioate. N-Succinyl-LL-2,6-diaminoheptanedioate + H2O <=> Succinate + LL-2,6-Diaminoheptanedioate (R02734, EC 3.5.1.18). Catalysed by succinyl-diaminopimelate desuccinylase: dapE (QE177_07785).
8. LL-2,6-Diaminoheptanedioate <=> meso-2,6-Diaminoheptanedioate (R02735, EC 5.1.1.7). Catalysed by diaminopimelate epimerase: dapF (QE177_01015).
9. meso-2,6-Diaminoheptanedioate => L-Lysine. meso-2,6-Diaminoheptanedioate <=> L-Lysine + CO2 (R00451, EC 4.1.1.20). Catalysed by diaminopimelate decarboxylase: lysA (QE177_03730).

Reaction sequence 14 (genes listed for only part of it):
1. Pyruvate => (R)-2-Methylmalate. Reaction R07399.
2. (R)-2-Methylmalate => 2-Methylmaleate. (R)-2-Methylmalate <=> 2-Methylmaleate + H2O (R03896, EC 4.2.1.35). Catalysed by 3-isopropylmalate/(R)-2-methylmalate dehydratase large subunit: leuC (QE177_10765); 3-isopropylmalate/(R)-2-methylmalate dehydratase small subunit: leuD (QE177_10770).
3. 2-Methylmaleate => D-erythro-3-Methylmalate. 2-Methylmaleate + H2O <=> D-erythro-3-Methylmalate (R03898, EC 4.2.1.35). Catalysed by 3-isopropylmalate/(R)-2-methylmalate dehydratase large subunit: leuC; 3-isopropylmalate/(R)-2-methylmalate dehydratase small subunit: leuD.
4. D-erythro-3-Methylmalate => 2-Oxobutanoate. 2-Oxobutanoate + CO2 + NADH + H+ <=> D-erythro-3-Methylmalate + NAD+ (R00994, EC 1.1.1.85). Catalysed by 3-isopropylmalate dehydrogenase: leuB (QE177_10760).

Reaction sequence 15 (genes listed for only part of it):
1. D-Ribulose 5-phosphate + Formaldehyde <=> D-arabino-Hex-3-ulose 6-phosphate. Reaction R05338.
2. D-arabino-Hex-3-ulose 6-phosphate <=> D-Fructose 6-phosphate. Reaction R05339.
3. D-Fructose 6-phosphate <=> D-Fructose 1,6-bisphosphate. ATP + D-Fructose 6-phosphate <=> ADP + D-Fructose 1,6-bisphosphate (R00756, EC 2.7.1.11). Catalysed by 6-phosphofructokinase 1: pfkA (QE177_00595).
4. D-Fructose 1,6-bisphosphate <=> D-Glyceraldehyde 3-phosphate. D-Fructose 1,6-bisphosphate <=> Glycerone phosphate + D-Glyceraldehyde 3-phosphate (R01068, EC 4.1.2.13). Catalysed by fructose-bisphosphate aldolase, class II: fbaA (QE177_03245); fructose-bisphosphate aldolase, class I: fbaB (QE177_07945).

Further reactions:
  L-Glutamate => N-Acetyl-L-glutamate. Acetyl-CoA + L-Glutamate <=> CoA + N-Acetyl-L-glutamate (R00259, EC 2.3.1.1). Catalysed by amino-acid N-acetyltransferase: argA (QE177_02515).
  L-Threonine => 2-Oxobutanoate. L-Threonine <=> 2-Oxobutanoate + Ammonia (R00996, EC 4.3.1.19). Catalysed by threonine dehydratase: ilvA (QE177_00845).
  L-Methionine => S-Adenosyl-L-methionine. Orthophosphate + Diphosphate + S-Adenosyl-L-methionine <=> ATP + L-Methionine + H2O (R00177, EC 2.5.1.6). Catalysed by S-adenosylmethionine synthetase: metK (QE177_10795).
  S-Adenosyl-L-homocysteine => S-Ribosyl-L-homocysteine. S-Adenosyl-L-homocysteine + H2O <=> S-Ribosyl-L-homocysteine + Adenine (R00194, EC 3.2.2.9). Catalysed by adenosylhomocysteine nucleosidase: mtnN (QE177_03155).
  L-Cystathionine => L-Cysteine. L-Cystathionine + H2O <=> L-Cysteine + Ammonia + 2-Oxobutanoate (R01001, EC 4.4.1.1). Catalysed by cystathionine gamma-lyase: QE177_03380.
  Prephenate => L-Arogenate. Oxaloacetate + L-Arogenate <=> L-Aspartate + Prephenate (R01731, EC 2.6.1.57). Catalysed by aromatic-amino-acid transaminase: QE177_11945.
  L-Arogenate => L-Phenylalanine. L-Arogenate <=> L-Phenylalanine + H2O + CO2 (R00691, EC 4.2.1.51). Catalysed by chorismate mutase / prephenate dehydratase: pheA.
  D-Ribose 5-phosphate => 5-Phospho-alpha-D-ribose 1-diphosphate. ATP + D-Ribose 5-phosphate <=> AMP + 5-Phospho-alpha-D-ribose 1-diphosphate (R01049, EC 2.7.6.1). Catalysed by ribose-phosphate pyrophosphokinase: prs (QE177_06530).
  3-Methyl-2-oxobutanoic acid => alpha-Isopropylmalate. alpha-Isopropylmalate + CoA <=> Acetyl-CoA + 3-Methyl-2-oxobutanoic acid + H2O (R01213, EC 2.3.3.13). Catalysed by 2-isopropylmalate synthase: leuA (QE177_10755).
  alpha-Isopropylmalate => (2R,3S)-3-Isopropylmalate. (2R,3S)-3-Isopropylmalate <=> alpha-Isopropylmalate (R10170, EC 4.2.1.33). Catalysed by 3-isopropylmalate/(R)-2-methylmalate dehydratase large subunit: leuC; 3-isopropylmalate/(R)-2-methylmalate dehydratase small subunit: leuD.
  (2R,3S)-3-Isopropylmalate => 4-Methyl-2-oxopentanoate. (2R,3S)-3-Isopropylmalate + NAD+ <=> 4-Methyl-2-oxopentanoate + CO2 + NADH + H+ (R10052, EC 1.1.1.85). Catalysed by 3-isopropylmalate dehydrogenase: leuB.
  L-Aspartate => L-Asparagine. ATP + L-Aspartate + Ammonia <=> AMP + Diphosphate + L-Asparagine (R00483, EC 6.3.1.1). Catalysed by aspartate--ammonia ligase: asnA (QE177_00110).
  L-Glutamate => L-Glutamine. ATP + L-Glutamate + Ammonia <=> ADP + Orthophosphate + L-Glutamine (R00253, EC 6.3.1.2). Catalysed by glutamine synthetase: glnA (QE177_00735).
  Glycine <=> L-Serine. 5,10-Methylenetetrahydrofolate + Glycine + H2O <=> Tetrahydrofolate + L-Serine (R00945, EC 2.1.2.1). Catalysed by glycine hydroxymethyltransferase: glyA (QE177_09810).
  L-Serine => Pyruvate. L-Serine <=> Pyruvate + Ammonia (R00220, EC 4.3.1.19). Catalysed by threonine dehydratase: ilvA.
  (S)-1-Pyrroline-5-carboxylate => L-Proline. L-Proline + NAD+ <=> (S)-1-Pyrroline-5-carboxylate + NADH + H+ (R01248, EC 1.5.1.2). Catalysed by pyrroline-5-carboxylate reductase: proC.
  O-Phospho-L-serine => L-Cysteine. O-Phospho-L-serine + Hydrogen sulfide <=> L-Cysteine + Orthophosphate (R07274, EC 2.5.1.47). Catalysed by cysteine synthase: cysK.
  O-Acetyl-L-serine => S-Sulfo-L-cysteine. O-Acetyl-L-serine + Thiosulfate <=> S-Sulfo-L-cysteine + Acetate (R03132, EC 2.5.1.144). Catalysed by S-sulfo-L-cysteine synthase (O-acetyl-L-serine-dependent): cysM (QE177_09675).

Name of this pathway: Biosynthesis of amino acids - Arsenophonus sp. aPb
KEGG pathway arse01230
Class: Pathway map

This map presents a modular architecture of the biosynthesis pathways of twenty amino acids, which may be viewed as consisting of the core part and its extensions. The core part is the KEGG module for conversion of three-carbon compounds from glyceraldehyde-3P to pyruvate, together with the pathways around serine and glycine. This KEGG module is the most conserved one in the KEGG MODULE database and is found in almost all the completely sequenced genomes. The extensions are the pathways containing the reaction modules RM001, RM033, RM032, and RM002 for biosynthesis of branched-chain amino acids (left) and basic amino acids (bottom), and the pathways for biosynthesis of histidine and aromatic amino acids (top right). It is interesting to note that the so-called essential amino acids that cannot be synthesized in human and other organisms generally appear in these extensions. Furthermore, the bottom extension of basic amino acids appears to be most divergent containing multiple pathways for lysine biosynthesis and multiple gene sets for arginine biosynthesis.

Modules complete in this genome:
  Valine/isoleucine biosynthesis, pyruvate => valine / 2-oxobutanoate => isoleucine (M00019)
  Serine biosynthesis, glycerate-3P => serine (M00020)
  Cysteine biosynthesis, serine => cysteine (M00021)
  Shikimate pathway, phosphoenolpyruvate + erythrose-4P => chorismate (M00022)
  Tryptophan biosynthesis, chorismate => tryptophan (M00023)
  Phenylalanine biosynthesis, chorismate => phenylpyruvate => phenylalanine (M00024)
  Tyrosine biosynthesis, chorismate => HPP => tyrosine (M00025)
  Citrate cycle, first carbon oxidation, oxaloacetate => 2-oxoglutarate (M00010)
  Glycolysis, core module involving three-carbon compounds (M00002)
  PRPP biosynthesis, ribose-5P => PRPP (M00005)
  Pentose phosphate pathway, non-oxidative phase, fructose-6P => ribose-5P (M00007)
  Proline biosynthesis, glutamate => proline (M00015)
  Threonine biosynthesis, aspartate => homoserine => threonine (M00018)
  Isoleucine biosynthesis, threonine => 2-oxobutanoate => isoleucine (M00570)
  Leucine biosynthesis, 2-oxoisovalerate => 2-oxoisocaproate (M00432)
